Metabolic pathways - Lachnoanaerobaculum umeaense (part 4 of 4)
KEGG pathway lua01100
Organism: Lachnoanaerobaculum umeaense (Prokaryotes > Bacteria > Clostridia > Lachnoanaerobaculum)
Projected from a reference pathway through KEGG orthologs, so not all of it need apply to this organism.

Further reactions
- UDP-N-acetylmuramoyl-L-alanyl-D-glutamyl-6-carboxy-L-lysyl-D-alanyl-D-alanine <=> Undecaprenyl-diphospho-N-acetylmuramoyl-L-alanyl-D-glutamyl-meso-2,6-diaminopimeloyl-D-alanyl-D-alanine. UDP-N-acetylmuramoyl-L-alanyl-D-glutamyl-6-carboxy-L-lysyl-D-alanyl-D-alanine + di-trans,poly-cis-Undecaprenyl phosphate <=> UMP + Undecaprenyl-diphospho-N-acetylmuramoyl-L-alanyl-D-glutamyl-meso-2,6-diaminopimeloyl-D-alanyl-D-alanine (R05630, EC 2.7.8.13). Catalysed by phospho-N-acetylmuramoyl-pentapeptide-transferase: D4A81_08610.
- Undecaprenyl-diphospho-N-acetylmuramoyl-L-alanyl-D-glutamyl-meso-2,6-diaminopimeloyl-D-alanyl-D-alanine <=> Undecaprenyl-diphospho-N-acetylmuramoyl-(N-acetylglucosamine)-L-alanyl-D-glutamyl-meso-2,6-diaminopimeloyl-D-alanyl-D-alanine. Undecaprenyl-diphospho-N-acetylmuramoyl-L-alanyl-D-glutamyl-meso-2,6-diaminopimeloyl-D-alanyl-D-alanine + UDP-N-acetyl-alpha-D-glucosamine <=> Undecaprenyl-diphospho-N-acetylmuramoyl-(N-acetylglucosamine)-L-alanyl-D-glutamyl-meso-2,6-diaminopimeloyl-D-alanyl-D-alanine + UDP (R05032, EC 2.4.1.227). Catalysed by UDP-N-acetylglucosamine--N-acetylmuramyl-(pentapeptide) pyrophosphoryl-undecaprenol N-acetylglucosamine transferase: D4A81_00960.
- Sucrose <=> D-Glucose + D-Fructose. Sucrose + H2O <=> D-Fructose + D-Glucose (R00801, EC 3.2.1.10, 3.2.1.20, 3.2.1.26). Catalysed by oligo-1,6-glucosidase: D4A81_12560, D4A81_12585; alpha-glucosidase: D4A81_01150, D4A81_07155, D4A81_07160; beta-fructofuranosidase: D4A81_12110, D4A81_13030.
- Cellobiose <=> D-Glucose. Cellobiose + H2O <=> 2 D-Glucose (R00306, EC 3.2.1.21). Catalysed by beta-glucosidase: D4A81_01975, D4A81_01985, D4A81_11510.
- Cellodextrin <=> Cellobiose. Cellodextrin + (n-2) H2O <=> (n-2) D-Glucose + Cellobiose (R02887, EC 3.2.1.21). Catalysed by beta-glucosidase: D4A81_01975, D4A81_01985, D4A81_11510.
- beta-D-Glucoside <=> D-Glucose. beta-D-Glucoside + H2O <=> D-Glucose + ROH (R03527, EC 3.2.1.21). Catalysed by beta-glucosidase: D4A81_01975, D4A81_01985, D4A81_11510.
- D-Glucuronolactone <=> D-Glucarate. D-Glucuronolactone + NAD+ + 2 H2O <=> D-Glucarate + NADH + H+ (R02957, EC 1.2.1.3). Catalysed by aldehyde dehydrogenase (NAD+): D4A81_01870, D4A81_05130.
- L-Xylulose <=> L-Xylulose 1-phosphate. ATP + L-Xylulose <=> ADP + L-Xylulose 1-phosphate (R01902, EC 2.7.1.5). Catalysed by rhamnulokinase: D4A81_01685.
- L-Arabinose <=> L-Ribulose (R01761, EC 5.3.1.4). Catalysed by L-arabinose isomerase: D4A81_11930.
- O-Succinyl-L-homoserine <=> 2-Oxobutanoate. O-Succinyl-L-homoserine + H2O <=> 2-Oxobutanoate + Succinate + Ammonia (R00999, EC 2.5.1.48). Catalysed by cystathionine gamma-synthase: D4A81_01645.
- O-Succinyl-L-homoserine <=> L-Homocysteine. O-Succinyl-L-homoserine + Hydrogen sulfide <=> L-Homocysteine + Succinate (R01288, EC 2.5.1.48). Catalysed by cystathionine gamma-synthase: D4A81_01645.
- Indole-3-acetaldehyde <=> Indole-3-acetate. Indole-3-acetaldehyde + NAD+ + H2O <=> Indole-3-acetate + NADH + H+ (R02678, EC 1.2.1.3). Catalysed by aldehyde dehydrogenase (NAD+): D4A81_01870, D4A81_05130.
- Phenylacetyl-CoA <=> Phenylacetic acid. Phenylacetyl-CoA + H2O <=> Phenylacetic acid + CoA (R09840, EC 3.1.2.-). Catalysed by acyl-CoA thioesterase: D4A81_05975.
- Nicotinate D-ribonucleotide <=> Nicotinate. Nicotinate D-ribonucleotide + Diphosphate + ADP + Orthophosphate <=> Nicotinate + 5-Phospho-alpha-D-ribose 1-diphosphate + ATP + H2O + H+ (R01724, EC 6.3.4.21). Catalysed by nicotinate phosphoribosyltransferase: D4A81_08405.
- Nicotinate <=> Nicotinamide. Nicotinamide + H2O <=> Nicotinate + Ammonia (R01268, EC 3.5.1.19). Catalysed by nicotinamidase/pyrazinamidase: D4A81_00050.
- Nicotinate D-ribonucleotide <=> Deamino-NAD+. Deamino-NAD+ + H2O <=> AMP + Nicotinate D-ribonucleotide (R03004, EC 3.6.1.22). Catalysed by NAD+ diphosphatase: D4A81_08400.
- Nicotinate D-ribonucleoside <=> Nicotinate. Nicotinate D-ribonucleoside + Orthophosphate <=> Nicotinate + alpha-D-Ribose 1-phosphate + H+ (R02295, EC 2.4.2.1). Catalysed by purine-nucleoside phosphorylase: D4A81_07605.
- NAD+ <=> NADP+. ATP + NAD+ <=> ADP + NADP+ (R00104, EC 2.7.1.23). Catalysed by NAD+ kinase: D4A81_08195.
- NAD+ <=> Nicotinamide. NAD+ + Histone N6-acetyl-L-lysine + H2O <=> Nicotinamide + Histone-L-lysine + O-Acetyl-ADP-ribose + H+ (R10633, EC 2.3.1.286). Catalysed by NAD-dependent protein deacetylase/lipoamidase: D4A81_09255.
- NAD+ <=> Nicotinamide. NAD+ + Protein N6-acetyl-L-lysine + H2O <=> Nicotinamide + Protein lysine + O-Acetyl-ADP-ribose + H+ (R10634, EC 2.3.1.286). Catalysed by NAD-dependent protein deacetylase/lipoamidase: D4A81_09255.
- dGDP <=> dGTP. dGTP + Pyruvate <=> dGDP + Phosphoenolpyruvate (R01858, EC 2.7.1.40). Catalysed by pyruvate kinase: pyk.
- dGDP <=> dGMP. ATP + dGMP <=> ADP + dGDP (R02090, EC 2.7.4.8). Catalysed by guanylate kinase: D4A81_01995, D4A81_05630.
- dCDP <=> dCMP. ATP + dCMP <=> ADP + dCDP (R01665, EC 2.7.4.25). Catalysed by CMP/dCMP kinase: D4A81_08125.
- L-Alanine <=> D-Alanine (R00401, EC 5.1.1.1). Catalysed by alanine racemase: alr (D4A81_06315).
- Indole <=> L-Tryptophan. L-Tryptophan + H2O <=> Indole + Pyruvate + Ammonia (R00673, EC 4.1.99.1). Catalysed by tryptophanase: D4A81_12835.
- Indole <=> L-Tryptophan. L-Serine + Indole <=> L-Tryptophan + H2O (R00674, EC 4.2.1.20). Catalysed by tryptophan synthase alpha chain: D4A81_12415; tryptophan synthase beta chain: trpB; tryptophan synthase beta chain: D4A81_11495.
- Pyridoxamine phosphate <=> Pyridoxamine. ATP + Pyridoxamine <=> ADP + Pyridoxamine phosphate (R02493, EC 2.7.1.35). Catalysed by pyridoxine kinase: D4A81_02030.
- O-Phospho-L-serine <=> L-Cysteine. O-Phospho-L-serine + Hydrogen sulfide <=> L-Cysteine + Orthophosphate (R07274, EC 2.5.1.47). Catalysed by cysteine synthase: cysK.
- dTTP <=> dTMP. dTTP + H2O <=> dTMP + Diphosphate (R11323, EC 3.6.1.-). Catalysed by nucleoside triphosphate pyrophosphatase: maf.
- Biotin <=> Biotinyl-5'-AMP. ATP + Biotin <=> Diphosphate + Biotinyl-5'-AMP (R01074, EC 6.3.4.15). Catalysed by BirA family transcriptional regulator, biotin operon repressor / biotin---[acetyl-CoA-carboxylase] ligase: D4A81_00575.
- Biotinyl-5'-AMP <=> Holo-[carboxylase]. Biotinyl-5'-AMP + Apo-[carboxylase] <=> AMP + Holo-[carboxylase] (R05145, EC 6.3.4.15). Catalysed by BirA family transcriptional regulator, biotin operon repressor / biotin---[acetyl-CoA-carboxylase] ligase: D4A81_00575.
- Starch <=> Dextrin. Starch <=> Dextrin + Maltose (R02112, EC 3.2.1.133). Catalysed by cyclomaltodextrinase / maltogenic alpha-amylase / neopullulanase: D4A81_02895, D4A81_06695.
- Cyclomaltodextrin <=> Maltodextrin. Cyclomaltodextrin + H2O <=> Maltodextrin (R03122, EC 3.2.1.54). Catalysed by cyclomaltodextrinase / maltogenic alpha-amylase / neopullulanase: D4A81_02895, D4A81_06695.
- Maltodextrin <=> Maltose. Maltodextrin + H2O <=> Maltose (R11262, EC 3.2.1.133). Catalysed by cyclomaltodextrinase / maltogenic alpha-amylase / neopullulanase: D4A81_02895, D4A81_06695.
- Maltose <=> D-Glucose. Maltose + H2O <=> 2 D-Glucose (R00028, EC 3.2.1.20). Catalysed by alpha-glucosidase: D4A81_01150, D4A81_07155, D4A81_07160.
- Maltose <=> D-Glucose. Amylose + n D-Glucose <=> n Maltose (R05196, EC 2.4.1.25). Catalysed by 4-alpha-glucanotransferase: malQ.
- Tetrahydrobiopterin <=> 7,8-Dihydrobiopterin. Tetrahydrobiopterin + NADP+ <=> 7,8-Dihydrobiopterin + NADPH + H+ (R11765, EC 1.5.1.3). Catalysed by dihydrofolate reductase: D4A81_07795.
- Naringenin <=> Naringenin 7-O-beta-D-glucoside. Naringenin 7-O-beta-D-glucoside + H2O <=> Naringenin + beta-D-Glucose (R13081, EC 3.2.1.21). Catalysed by beta-glucosidase: D4A81_01975, D4A81_01985, D4A81_11510.
- N-Acetylneuraminate <=> N-Acetyl-D-mannosamine. N-Acetylneuraminate <=> N-Acetyl-D-mannosamine + Pyruvate (R01811, EC 4.1.3.3). Catalysed by N-acetylneuraminate lyase: D4A81_11505.
- (S)-4-Hydroxymandelonitrile <=> Dhurrin. Dhurrin + H2O <=> (S)-4-Hydroxymandelonitrile + beta-D-Glucose (R10035, EC 3.2.1.21). Catalysed by beta-glucosidase: D4A81_01975, D4A81_01985, D4A81_11510.
- Molybdoenzyme molybdenum cofactor <=> Cytidylyl molybdenum cofactor. Molybdoenzyme molybdenum cofactor + CTP <=> Cytidylyl molybdenum cofactor + Diphosphate (R11582, EC 2.7.7.76). Catalysed by molybdenum cofactor cytidylyltransferase: D4A81_03220.
- Propanoate <=> Propanoyl-CoA. Acetyl-CoA + Propanoate <=> Acetate + Propanoyl-CoA (R00928, EC 2.8.3.1). Catalysed by propionate CoA-transferase: D4A81_03335.
- Propanoate <=> Propanoyl phosphate. ATP + Propanoate <=> ADP + Propanoyl phosphate (R01353, EC 2.7.2.1). Catalysed by acetate kinase: D4A81_02640.
- D-Tagatose 6-phosphate <=> D-Tagatose 1,6-bisphosphate. D-Tagatose 6-phosphate + ATP <=> D-Tagatose 1,6-bisphosphate + ADP (R03236, EC 2.7.1.11). Catalysed by 6-phosphofructokinase 1: pfkA; ATP-dependent phosphofructokinase / diphosphate-dependent phosphofructokinase: D4A81_00640, D4A81_08145.
- D-Tagatose 6-phosphate <=> D-Tagatose 1,6-bisphosphate. CTP + D-Tagatose 6-phosphate <=> CDP + D-Tagatose 1,6-bisphosphate (R03237, EC 2.7.1.11). Catalysed by 6-phosphofructokinase 1: pfkA.
- D-Tagatose 6-phosphate <=> D-Tagatose 1,6-bisphosphate. UTP + D-Tagatose 6-phosphate <=> UDP + D-Tagatose 1,6-bisphosphate (R03238, EC 2.7.1.11). Catalysed by 6-phosphofructokinase 1: pfkA.
- D-Tagatose 6-phosphate <=> D-Tagatose 1,6-bisphosphate. ITP + D-Tagatose 6-phosphate <=> IDP + D-Tagatose 1,6-bisphosphate (R03239, EC 2.7.1.11). Catalysed by 6-phosphofructokinase 1: pfkA.
- Glycerone <=> Glycerol. Glycerol + NAD+ <=> Glycerone + NADH + H+ (R01034, EC 1.1.1.6). Catalysed by glycerol dehydrogenase: D4A81_10960.
- 4-Aminobutyraldehyde <=> 4-Aminobutanoate. 4-Aminobutyraldehyde + NADP+ + H2O <=> 4-Aminobutanoate + NADPH + H+ (R01986, EC 1.2.1.3). Catalysed by aldehyde dehydrogenase (NAD+): D4A81_01870, D4A81_05130.
- 4-Aminobutyraldehyde <=> 4-Aminobutanoate. 4-Aminobutyraldehyde + NAD+ + H2O <=> 4-Aminobutanoate + NADH + H+ (R02549, EC 1.2.1.3). Catalysed by aldehyde dehydrogenase (NAD+): D4A81_01870, D4A81_05130.
- 3,4-Dihydroxymandelaldehyde <=> 3,4-Dihydroxyphenylethyleneglycol. 3,4-Dihydroxyphenylethyleneglycol + NAD+ <=> 3,4-Dihydroxymandelaldehyde + NADH + H+ (R04880, EC 1.1.1.1). Catalysed by acetaldehyde dehydrogenase / alcohol dehydrogenase: D4A81_10750.
- 3'-Phosphoadenylyl sulfate <=> Adenylyl sulfate. 3'-Phosphoadenylyl sulfate + H2O <=> Adenylyl sulfate + Orthophosphate (R00508, EC 3.1.3.7). Catalysed by bifunctional oligoribonuclease and PAP phosphatase NrnA: D4A81_08430.
- D-Galactose <=> D-Tagatose (R13545, EC 5.3.1.4). Catalysed by L-arabinose isomerase: D4A81_11930.
- UDP-L-arabinose <=> UDP-L-arabinofuranose (R09009, EC 5.4.99.9). Catalysed by UDP-galactopyranose mutase: glf.
- Lactose <=> alpha-D-Glucose + D-Galactose. Lactose + H2O <=> alpha-D-Glucose + D-Galactose (R01678, EC 3.2.1.23). Catalysed by beta-galactosidase: D4A81_00075, D4A81_00940, D4A81_07410.
- Raffinose <=> Sucrose. Raffinose + H2O <=> D-Galactose + Sucrose (R01103, EC 3.2.1.22). Catalysed by alpha-galactosidase: D4A81_03700.
- Raffinose <=> Melibiose. Raffinose + H2O <=> Melibiose + D-Fructose (R02410, EC 3.2.1.26). Catalysed by beta-fructofuranosidase: D4A81_12110, D4A81_13030.
- Melibiose <=> D-Glucose. Melibiose + H2O <=> D-Galactose + D-Glucose (R01101, EC 3.2.1.22). Catalysed by alpha-galactosidase: D4A81_03700.
- Stachyose <=> D-Gal alpha 1->6D-Gal alpha 1->6D-Glucose. Stachyose + H2O <=> D-Gal alpha 1->6D-Gal alpha 1->6D-Glucose + D-Fructose (R03635, EC 3.2.1.26). Catalysed by beta-fructofuranosidase: D4A81_12110, D4A81_13030.
- D-Gal alpha 1->6D-Gal alpha 1->6D-Glucose <=> D-Galactose. D-Gal alpha 1->6D-Gal alpha 1->6D-Glucose + H2O <=> D-Galactose + Melibiose (R05549, EC 3.2.1.22). Catalysed by alpha-galactosidase: D4A81_03700.
- Raffinose <=> Stachyose. Stachyose + H2O <=> Raffinose + D-Galactose (R03634, EC 3.2.1.22). Catalysed by alpha-galactosidase: D4A81_03700.
- sn-Glycerol 3-phosphate <=> Glycerone phosphate. sn-Glycerol 3-phosphate + NAD+ <=> Glycerone phosphate + NADH + H+ (R00842, EC 1.1.1.94). Catalysed by glycerol-3-phosphate dehydrogenase (NAD(P)+): D4A81_07320.
- sn-Glycerol 3-phosphate <=> Glycerone phosphate. sn-Glycerol 3-phosphate + NADP+ <=> Glycerone phosphate + NADPH + H+ (R00844, EC 1.1.1.94). Catalysed by glycerol-3-phosphate dehydrogenase (NAD(P)+): D4A81_07320.
- sn-Glycerol 3-phosphate <=> Glycerol. ATP + Glycerol <=> ADP + sn-Glycerol 3-phosphate (R00847, EC 2.7.1.30). Catalysed by glycerol kinase: glpK (D4A81_11015).
- sn-Glycerol 3-phosphate <=> Glycerone phosphate. sn-Glycerol 3-phosphate + FAD <=> Glycerone phosphate + FADH2 (R00848, EC 1.1.5.3). Catalysed by glycerol-3-phosphate dehydrogenase: D4A81_11010.
- sn-Glycerol 3-phosphate <=> 1-Acyl-sn-glycerol 3-phosphate. Acyl phosphate + sn-Glycerol 3-phosphate <=> 1-Acyl-sn-glycerol 3-phosphate + Orthophosphate (R12241, EC 2.3.1.275). Catalysed by acyl phosphate:glycerol-3-phosphate acyltransferase: plsY (D4A81_07325).
- N-Acetyl-D-glucosamine 6-phosphate <=> D-Glucosamine 6-phosphate. N-Acetyl-D-glucosamine 6-phosphate + H2O <=> D-Glucosamine 6-phosphate + Acetate (R02059, EC 3.5.1.25). Catalysed by N-acetylglucosamine-6-phosphate deacetylase: nagA (D4A81_07300).
- N-Acetyl-D-glucosamine 6-phosphate <=> N-Acetyl-D-mannosamine 6-phosphate (R02087, EC 5.1.3.9). Catalysed by N-acylglucosamine-6-phosphate 2-epimerase: D4A81_03255.
- Ethylene glycol <=> Glycolaldehyde. Ethylene glycol + NAD+ <=> Glycolaldehyde + NADH + H+ (R01781, EC 1.1.1.77). Catalysed by lactaldehyde reductase: D4A81_01720.
- Lactosylceramide <=> Globotriaosylceramide. H2O + Globotriaosylceramide <=> D-Galactose + Lactosylceramide (R05961, EC 3.2.1.22). Catalysed by alpha-galactosidase: D4A81_03700.
- CDP-diacylglycerol <=> Phosphatidylglycerophosphate. CDP-diacylglycerol + sn-Glycerol 3-phosphate <=> CMP + Phosphatidylglycerophosphate (R01801, EC 2.7.8.5). Catalysed by CDP-diacylglycerol---glycerol-3-phosphate 3-phosphatidyltransferase: pgsA (D4A81_05645).
- Phosphatidylglycerophosphate <=> Phosphatidylglycerol. Phosphatidylglycerophosphate + H2O <=> Phosphatidylglycerol + Orthophosphate (R02029, EC 3.1.3.27). Catalysed by phosphatidylglycerophosphatase: D4A81_04645.
- Cardiolipin <=> Phosphatidylglycerol. 2 Phosphatidylglycerol <=> Cardiolipin + Glycerol (R07390, EC 2.7.8.-). Catalysed by cardiolipin synthase A/B: cls (D4A81_05730).
- D-Glucose 6-phosphate <=> D-Glucose. ATP + D-Glucose <=> ADP + D-Glucose 6-phosphate (R00299, EC 2.7.1.2). Catalysed by glucokinase: D4A81_00990.
- D-Glucose 6-phosphate <=> D-Fructose 6-phosphate (R00771, EC 5.3.1.9). Catalysed by glucose-6-phosphate isomerase: D4A81_00970.
- Lactosylceramide <=> Glucosylceramide. Lactosylceramide + H2O <=> Glucosylceramide + D-Galactose (R03355, EC 3.2.1.23). Catalysed by beta-galactosidase: D4A81_00075, D4A81_00940, D4A81_07410.
- Glutathione disulfide <=> Glutathione. Hydrogen peroxide + 2 Glutathione <=> Glutathione disulfide + 2 H2O (R00274, EC 1.11.1.9). Catalysed by glutathione peroxidase: D4A81_12085.
- L-Fucose <=> L-Fuculose (R03163, EC 5.3.1.25, 5.3.1.3). Catalysed by L-fucose/D-arabinose isomerase: D4A81_01690.
- L-Fuculose 1-phosphate <=> Glycerone phosphate. L-Fuculose 1-phosphate <=> Glycerone phosphate + (S)-Lactaldehyde (R02262, EC 4.1.2.17). Catalysed by L-fuculose-phosphate aldolase: D4A81_01695.
- Nitroalkane <=> Nitrite. Ethylnitronate + Oxygen + Reduced FMN <=> Acetaldehyde + Nitrite + FMN + H2O (R00025, EC 1.13.12.16). Catalysed by nitronate monooxygenase: D4A81_11630.
- 4-Hydroxy-2-oxoglutarate <=> Glyoxylate. 4-Hydroxy-2-oxoglutarate <=> Pyruvate + Glyoxylate (R00470, EC 4.1.3.42). Catalysed by 2-dehydro-3-deoxyphosphogluconate aldolase / (4S)-4-hydroxy-2-oxoglutarate aldolase: eda.
- L-Asparagine <=> L-Aspartate. ATP + L-Aspartate + Ammonia <=> AMP + Diphosphate + L-Asparagine (R00483, EC 6.3.1.1). Catalysed by aspartate--ammonia ligase: D4A81_01125.
- L-Asparagine <=> L-Aspartate. L-Asparagine + H2O <=> L-Aspartate + Ammonia (R00485, EC 3.5.1.1). Catalysed by L-asparaginase: D4A81_05920.
- ITP <=> IMP. ITP + H2O <=> IMP + Diphosphate (R00720, EC 3.6.1.66). Catalysed by XTP/dITP diphosphohydrolase: rdgB.
- Ethanol <=> Acetaldehyde. Ethanol + NAD+ <=> Acetaldehyde + NADH + H+ (R00754, EC 1.1.1.1). Catalysed by acetaldehyde dehydrogenase / alcohol dehydrogenase: D4A81_10750.
- D-Ribose <=> D-Ribose 5-phosphate. ATP + D-Ribose <=> ADP + D-Ribose 5-phosphate (R01051, EC 2.7.1.15). Catalysed by ribokinase: D4A81_01020.
- ADP-ribose <=> D-Ribose 5-phosphate. ADP-ribose + H2O <=> AMP + D-Ribose 5-phosphate (R01054, EC 3.6.1.13, 3.6.1.-). Catalysed by ADP-ribose diphosphatase: D4A81_01640.
- Butanal <=> Butanoyl-CoA. Butanal + CoA + NAD+ <=> Butanoyl-CoA + NADH + H+ (R01172, EC 1.2.1.10). Catalysed by acetaldehyde dehydrogenase / alcohol dehydrogenase: D4A81_10750.
- O-Acetyl-L-homoserine <=> L-Homocysteine. O-Acetyl-L-homoserine + Hydrogen sulfide <=> L-Homocysteine + Acetate (R01287, EC 2.5.1.49). Catalysed by O-acetylhomoserine (thiol)-lyase: D4A81_04955.
- 1,4-beta-D-Xylan <=> D-Xylose. D-Xylose + 1,4-beta-D-Xylan <=> 1,4-beta-D-Xylan + H2O (R01433, EC 3.2.1.37). Catalysed by xylan 1,4-beta-xylosidase: D4A81_11520.
- D-Xylose <=> D-Xylulose (R01432, EC 5.3.1.5). Catalysed by xylose isomerase: xylA.
- Cob(I)alamin <=> Cobamide coenzyme. ATP + Cob(I)alamin <=> Triphosphate + Cobamide coenzyme (R01492, EC 2.5.1.17). Catalysed by cob(I)alamin adenosyltransferase: D4A81_03640.
- Butanoic acid <=> Butanoyl-CoA. Butanoyl-CoA + Acetate <=> Butanoic acid + Acetyl-CoA (R01179, EC 2.8.3.8). Catalysed by acetate CoA/acetoacetate CoA-transferase alpha subunit: D4A81_11735; acetate CoA/acetoacetate CoA-transferase beta subunit: D4A81_11740.
- (R)-S-Lactoylglutathione <=> (R)-Lactate. (R)-S-Lactoylglutathione + H2O <=> Glutathione + (R)-Lactate (R01736, EC 3.1.2.6). Catalysed by hydroxyacylglutathione hydrolase: D4A81_06165.
- O-Acetyl-L-homoserine <=> L-Homoserine. Acetyl-CoA + L-Homoserine <=> CoA + O-Acetyl-L-homoserine (R01776, EC 2.3.1.31). Catalysed by homoserine O-succinyltransferase/O-acetyltransferase: metA.
- O-Acetyl-L-homoserine <=> L-Homocysteine. O-Acetyl-L-homoserine + Thiosulfate + Thioredoxin + H+ <=> L-Homocysteine + Sulfite + Thioredoxin disulfide + Acetate (R02026). Catalysed by cystathionine gamma-synthase: D4A81_01645; O-acetylhomoserine (thiol)-lyase: D4A81_04955.
- Imidazole-4-acetaldehyde <=> Imidazole-4-acetate. Imidazole-4-acetaldehyde + NAD+ + H2O <=> Imidazole-4-acetate + NADH + H+ (R04065, EC 1.2.1.3). Catalysed by aldehyde dehydrogenase (NAD+): D4A81_01870, D4A81_05130.
- Propane-1,2-diol <=> (S)-Lactaldehyde. Propane-1,2-diol + NAD+ <=> (S)-Lactaldehyde + NADH + H+ (R02257, EC 1.1.1.77). Catalysed by lactaldehyde reductase: D4A81_01720.
- (S)-Lactaldehyde <=> Methylglyoxal. (S)-Lactaldehyde + NAD+ <=> Methylglyoxal + NADH + H+ (R10715, EC 1.1.1.6). Catalysed by glycerol dehydrogenase: D4A81_10960.
- Nicotinamide-beta-riboside <=> Nicotinamide. Nicotinamide-beta-riboside + Orthophosphate <=> Nicotinamide + alpha-D-Ribose 1-phosphate (R02294, EC 2.4.2.1). Catalysed by purine-nucleoside phosphorylase: D4A81_07605.
- Nicotinamide D-ribonucleotide <=> NAD+. NAD+ + H2O <=> AMP + Nicotinamide D-ribonucleotide (R00103, EC 3.6.1.22). Catalysed by NAD+ diphosphatase: D4A81_08400.
- Nicotinamide D-ribonucleotide <=> NAD+. ATP + Nicotinamide D-ribonucleotide <=> Diphosphate + NAD+ (R00137, EC 2.7.7.18). Catalysed by nicotinate-nucleotide adenylyltransferase: nadD.
- L-Rhamnulose <=> L-Rhamnulose 1-phosphate. ATP + L-Rhamnulose <=> ADP + L-Rhamnulose 1-phosphate (R03014, EC 2.7.1.5). Catalysed by rhamnulokinase: D4A81_01685.
- Deoxycytidine <=> Deoxyuridine. Deoxycytidine + H2O <=> Deoxyuridine + Ammonia (R02485, EC 3.5.4.5). Catalysed by cytidine deaminase: cdd.
- Deoxyuridine <=> Uracil. Deoxyuridine + Orthophosphate <=> Uracil + 2-Deoxy-D-ribose 1-phosphate (R02484, EC 2.4.2.3, 2.4.2.1). Catalysed by uridine phosphorylase: udp; purine-nucleoside phosphorylase: D4A81_07605.
- (R)-S-Lactoylglutathione <=> Methylglyoxal. (R)-S-Lactoylglutathione <=> Glutathione + Methylglyoxal (R02530, EC 4.4.1.5). Catalysed by lactoylglutathione lyase: D4A81_08275.
- beta-D-Fructose 6-phosphate <=> alpha-D-Glucose 6-phosphate. alpha-D-Glucose 6-phosphate <=> beta-D-Fructose 6-phosphate (R02740, EC 5.3.1.9). Catalysed by glucose-6-phosphate isomerase: D4A81_00970.
- 2-Deoxy-D-ribose 1-phosphate <=> 2-Deoxy-D-ribose 5-phosphate (R02749, EC 5.4.2.7). Catalysed by phosphopentomutase: D4A81_07610.
- 2-Deoxy-D-ribose 5-phosphate <=> D-Glyceraldehyde 3-phosphate. 2-Deoxy-D-ribose 5-phosphate <=> D-Glyceraldehyde 3-phosphate + Acetaldehyde (R01066, EC 4.1.2.4). Catalysed by deoxyribose-phosphate aldolase: deoC (D4A81_07620).
- 2-Deoxy-D-ribose 5-phosphate <=> Deoxyribose. 2-Deoxy-D-ribose 5-phosphate + ADP <=> Deoxyribose + ATP (R02750, EC 2.7.1.15). Catalysed by ribokinase: D4A81_01020.
- 3-Oxoacyl-[acyl-carrier protein] <=> (3R)-3-Hydroxyacyl-[acyl-carrier protein]. (3R)-3-Hydroxyacyl-[acyl-carrier protein] + NADP+ <=> 3-Oxoacyl-[acyl-carrier protein] + NADPH + H+ (R02767, EC 1.1.1.100). Catalysed by 3-oxoacyl-[acyl-carrier protein] reductase: D4A81_07115, fabG.
- (3R)-3-Hydroxyacyl-[acyl-carrier protein] <=> trans-2,3-Dehydroacyl-[acyl-carrier protein]. (3R)-3-Hydroxyacyl-[acyl-carrier protein] <=> trans-2,3-Dehydroacyl-[acyl-carrier protein] + H2O (R10208, EC 4.2.1.59). Catalysed by 3-hydroxyacyl-[acyl-carrier-protein] dehydratase: fabZ.
- UDP-N-acetylmuramoyl-L-alanine <=> UDP-N-acetylmuramoyl-L-alanyl-D-glutamate. ATP + UDP-N-acetylmuramoyl-L-alanine + D-Glutamate <=> ADP + Orthophosphate + UDP-N-acetylmuramoyl-L-alanyl-D-glutamate (R02783, EC 6.3.2.9). Catalysed by UDP-N-acetylmuramoylalanine--D-glutamate ligase: murD (D4A81_08605).
- UDP-N-acetylmuramoyl-L-alanyl-gamma-D-glutamyl-L-lysine <=> UDPMurNAc(oyl-L-Ala-D-gamma-Glu-L-Lys-D-Ala-D-Ala). ATP + UDP-N-acetylmuramoyl-L-alanyl-gamma-D-glutamyl-L-lysine + D-Alanyl-D-alanine <=> ADP + Orthophosphate + UDPMurNAc(oyl-L-Ala-D-gamma-Glu-L-Lys-D-Ala-D-Ala) (R04573, EC 6.3.2.10). Catalysed by UDP-N-acetylmuramoyl-tripeptide--D-alanyl-D-alanine ligase: murF.
- UDPMurNAc(oyl-L-Ala-D-gamma-Glu-L-Lys-D-Ala-D-Ala) <=> MurAc(oyl-L-Ala-D-gamma-Glu-L-Lys-D-Ala-D-Ala)-diphospho-undecaprenol. UDPMurNAc(oyl-L-Ala-D-gamma-Glu-L-Lys-D-Ala-D-Ala) + di-trans,poly-cis-Undecaprenyl phosphate <=> UMP + MurAc(oyl-L-Ala-D-gamma-Glu-L-Lys-D-Ala-D-Ala)-diphospho-undecaprenol (R05629, EC 2.7.8.13). Catalysed by phospho-N-acetylmuramoyl-pentapeptide-transferase: D4A81_08610.
- MurAc(oyl-L-Ala-D-gamma-Glu-L-Lys-D-Ala-D-Ala)-diphospho-undecaprenol <=> Undecaprenyl-diphospho-N-acetylmuramoyl-(N-acetylglucosamine)-L-alanyl-gamma-D-glutamyl-L-lysyl-D-alanyl-D-alanine. MurAc(oyl-L-Ala-D-gamma-Glu-L-Lys-D-Ala-D-Ala)-diphospho-undecaprenol + UDP-N-acetyl-alpha-D-glucosamine <=> Undecaprenyl-diphospho-N-acetylmuramoyl-(N-acetylglucosamine)-L-alanyl-gamma-D-glutamyl-L-lysyl-D-alanyl-D-alanine + UDP (R05662, EC 2.4.1.227). Catalysed by UDP-N-acetylglucosamine--N-acetylmuramyl-(pentapeptide) pyrophosphoryl-undecaprenol N-acetylglucosamine transferase: D4A81_00960.
- XTP <=> Xanthosine 5'-phosphate. XTP + H2O <=> Xanthosine 5'-phosphate + Diphosphate (R02720, EC 3.6.1.66). Catalysed by XTP/dITP diphosphohydrolase: rdgB.
- Pantetheine <=> Pantetheine 4'-phosphate. ATP + Pantetheine <=> ADP + Pantetheine 4'-phosphate (R02971, EC 2.7.1.33). Catalysed by type III pantothenate kinase: D4A81_08585.
- 3-Mercaptolactate <=> Mercaptopyruvate. 3-Mercaptolactate + NAD+ <=> Mercaptopyruvate + NADH + H+ (R03104, EC 1.1.1.27). Catalysed by L-lactate dehydrogenase: D4A81_03320.
- UDP-N-acetylmuramoyl-L-alanine <=> UDP-N-acetylmuramate. ATP + UDP-N-acetylmuramate + L-Alanine <=> ADP + Orthophosphate + UDP-N-acetylmuramoyl-L-alanine (R03193, EC 6.3.2.8). Catalysed by UDP-N-acetylmuramate--alanine ligase: murC (D4A81_03095).
- O-Acetyl-L-homoserine <=> L-Cystathionine. O-Acetyl-L-homoserine + L-Cysteine <=> L-Cystathionine + Acetate (R03217, EC 2.5.1.48). Catalysed by cystathionine gamma-synthase: D4A81_01645.
- 4-Trimethylammoniobutanal <=> 4-Trimethylammoniobutanoate. 4-Trimethylammoniobutanal + NAD+ + H2O <=> 4-Trimethylammoniobutanoate + NADH + H+ (R03283, EC 1.2.1.3). Catalysed by aldehyde dehydrogenase (NAD+): D4A81_01870, D4A81_05130.
- Carbamate <=> Carbamoyl phosphate. ATP + Carbamate <=> ADP + Carbamoyl phosphate (R01395, EC 2.7.2.2, 6.3.5.5). Catalysed by carbamate kinase: D4A81_10805, arcC; carbamoyl-phosphate synthase large subunit: D4A81_01445; carbamoyl-phosphate synthase small subunit: D4A81_00430.
- D-Allose 6-phosphate <=> D-Allulose 6-phosphate (R09030, EC 5.3.1.6). Catalysed by ribose 5-phosphate isomerase B: rpiB.
- L-Selenocysteine <=> L-Alanine + Hydrogen selenide. L-Selenocysteine + Reduced acceptor <=> Hydrogen selenide + L-Alanine + Acceptor (R03599, EC 4.4.1.16). Catalysed by cysteine desulfurase / selenocysteine lyase: sufS (D4A81_02760).
- Hydrogen selenide <=> Selenophosphoric acid. ATP + Hydrogen selenide + H2O <=> AMP + Selenophosphoric acid + Orthophosphate (R03595, EC 2.7.9.3). Catalysed by selenide, water dikinase: selD (D4A81_03185).
- Glutaminyl-tRNA <=> L-Glutamine. ATP + L-Glutamine + tRNA(Gln) <=> AMP + Diphosphate + Glutaminyl-tRNA (R03652, EC 6.1.1.18). Catalysed by glutaminyl-tRNA synthetase: D4A81_07925.
- alpha-D-Galactosyl-(1->4)-beta-D-galactosyl-(1->4)-beta-D-glucosyl-(1<->1)-ceramide <=> Lactosylceramide. alpha-D-Galactosyl-(1->4)-beta-D-galactosyl-(1->4)-beta-D-glucosyl-(1<->1)-ceramide + H2O <=> D-Galactose + Lactosylceramide (R03618, EC 3.2.1.22). Catalysed by alpha-galactosidase: D4A81_03700.
- 2-Methylbut-2-enoyl-CoA <=> (S)-2-Methylbutanoyl-CoA. (S)-2-Methylbutanoyl-CoA + Acceptor <=> 2-Methylbut-2-enoyl-CoA + Reduced acceptor (R03172, EC 1.3.8.1). Catalysed by butyryl-CoA dehydrogenase: D4A81_03350, D4A81_11715, D4A81_12765.
- 5-Hydroxyindoleacetaldehyde <=> 5-Hydroxyindoleacetate. 5-Hydroxyindoleacetaldehyde + NAD+ + H2O <=> 5-Hydroxyindoleacetate + H+ + NADH (R04903, EC 1.2.1.3). Catalysed by aldehyde dehydrogenase (NAD+): D4A81_01870, D4A81_05130.
- L-Selenocysteine <=> L-Selenocystathionine. O-Phosphorylhomoserine + L-Selenocysteine <=> L-Selenocystathionine + Orthophosphate (R04944, EC 2.5.1.48). Catalysed by cystathionine gamma-synthase: D4A81_01645.
- L-Selenocystathionine <=> Selenohomocysteine. L-Selenocystathionine + H2O <=> Selenohomocysteine + Ammonia + Pyruvate (R04941, EC 4.4.1.13). Catalysed by cysteine-S-conjugate beta-lyase: D4A81_01650.
- Selenohomocysteine <=> L-Selenomethionine. Selenohomocysteine + 5-Methyltetrahydropteroyltri-L-glutamate <=> L-Selenomethionine + Tetrahydropteroyltri-L-glutamate (R09365, EC 2.1.1.13). Catalysed by 5-methyltetrahydrofolate--homocysteine methyltransferase: D4A81_08345; methionine synthase / methylenetetrahydrofolate reductase (NADH): D4A81_08340.
- L-Selenomethionine <=> Selenomethionyl-tRNA(Met). ATP + L-Selenomethionine + tRNA(Met) <=> AMP + Diphosphate + Selenomethionyl-tRNA(Met) (R04773, EC 6.1.1.10). Catalysed by methionyl-tRNA synthetase: D4A81_07680.
- L-Selenocysteine <=> L-Selenocystathionine. O-Succinyl-L-homoserine + L-Selenocysteine <=> L-Selenocystathionine + Succinate (R04946, EC 2.5.1.48). Catalysed by cystathionine gamma-synthase: D4A81_01645.
- trans-3-Chloroacrylic acid <=> trans-3-Chloroallyl aldehyde. trans-3-Chloroallyl aldehyde + H2O <=> trans-3-Chloroacrylic acid + 2 H+ (R05237, EC 1.2.1.3). Catalysed by aldehyde dehydrogenase (NAD+): D4A81_01870, D4A81_05130.
- trans-3-Chloroallyl aldehyde <=> trans-3-Chloro-2-propene-1-ol. trans-3-Chloro-2-propene-1-ol + NAD+ <=> trans-3-Chloroallyl aldehyde + NADH + H+ (R05233, EC 1.1.1.1). Catalysed by acetaldehyde dehydrogenase / alcohol dehydrogenase: D4A81_10750.
- cis-3-Chloroacrylic acid <=> cis-3-Chloroallyl aldehyde. cis-3-Chloroallyl aldehyde + H2O <=> cis-3-Chloroacrylic acid + 2 H+ (R05238, EC 1.2.1.3). Catalysed by aldehyde dehydrogenase (NAD+): D4A81_01870, D4A81_05130.
- cis-3-Chloroallyl aldehyde <=> cis-3-Chloro-2-propene-1-ol. cis-3-Chloro-2-propene-1-ol + NAD+ <=> cis-3-Chloroallyl aldehyde + NADH + H+ (R05234, EC 1.1.1.1). Catalysed by acetaldehyde dehydrogenase / alcohol dehydrogenase: D4A81_10750.
- Chloroacetic acid <=> Chloroacetaldehyde. Chloroacetaldehyde + NAD+ + H2O <=> Chloroacetic acid + NADH + H+ (R05286, EC 1.2.1.3). Catalysed by aldehyde dehydrogenase (NAD+): D4A81_01870, D4A81_05130.
- Cobalt-precorrin 3 <=> Cobalt-precorrin 4. Cobalt-precorrin 3 + S-Adenosyl-L-methionine <=> Cobalt-precorrin 4 + S-Adenosyl-L-homocysteine (R05809, EC 2.1.1.131). Catalysed by precorrin-3B C17-methyltransferase / cobalt-factor III methyltransferase: cobJ.
- L-Allothreonine <=> Glycine. L-Allothreonine <=> Glycine + Acetaldehyde (R06171, EC 4.1.2.48). Catalysed by threonine aldolase: D4A81_01270.
- Linamarin <=> Acetone cyanohydrin. Linamarin + H2O <=> Acetone cyanohydrin + beta-D-Glucose (R10040, EC 3.2.1.21). Catalysed by beta-glucosidase: D4A81_01975, D4A81_01985, D4A81_11510.
- Propan-2-ol <=> Acetone. Acetone + NADPH + H+ <=> Propan-2-ol + NADP+ (R01550, EC 1.1.1.80). Catalysed by isopropanol dehydrogenase (NADP+): D4A81_01075.
- Propane-1,2-diol <=> Hydroxyacetone. Propane-1,2-diol + NAD+ <=> Hydroxyacetone + NADH + H+ (R10717, EC 1.1.1.6). Catalysed by glycerol dehydrogenase: D4A81_10960.
- (S)-2-Aminobutanoate <=> 2-Oxobutanoate. (S)-2-Aminobutanoate + 2-Oxoglutarate <=> 2-Oxobutanoate + L-Glutamate (R10991, EC 2.6.1.42). Catalysed by branched-chain amino acid aminotransferase: D4A81_07435.
- Isomaltose <=> D-Glucose. Isomaltose + H2O <=> alpha-D-Glucose + D-Glucose (R01718, EC 3.2.1.10). Catalysed by oligo-1,6-glucosidase: D4A81_12560, D4A81_12585.
- Acyl-[acyl-carrier protein] <=> Acyl phosphate. Acyl-[acyl-carrier protein] + Orthophosphate <=> Acyl phosphate + Acyl-carrier protein (R12240, EC 2.3.1.274). Catalysed by phosphate acyltransferase: plsX (D4A81_08095).
- Daidzin <=> Daidzein. Daidzin + H2O <=> Daidzein + beta-D-Glucose (R13051, EC 3.2.1.21). Catalysed by beta-glucosidase: D4A81_01975, D4A81_01985, D4A81_11510.
- Acyl-[acyl-carrier protein] + Malonyl-[acyl-carrier protein] <=> 3-Oxoacyl-[acyl-carrier protein] + CO2 + Acyl-carrier protein (R02768, EC 2.3.1.179). Catalysed by 3-oxoacyl-[acyl-carrier-protein] synthase II: fabF.

Other genes on the map
- atpB (D4A81_01360): ATP synthase F0 subunit A [K02108]
- atpF (D4A81_01370): ATP synthase F0 subunit B [K02109]
- atpE (D4A81_01365): ATP synthase F0 subunit C [K02110]
- D4A81_01380: F0F1 ATP synthase subunit alpha [K02111; EC 7.1.2.2, 7.2.2.1]
- atpD (D4A81_01390): F0F1 ATP synthase subunit beta [K02112; EC 7.1.2.2, 7.2.2.1]
- atpH (D4A81_01375): ATP synthase F1 subunit delta [K02113]
- atpC (D4A81_01395): ATP synthase F1 subunit epsilon [K02114]
- atpG (D4A81_01385): ATP synthase F1 subunit gamma [K02115]
- D4A81_12540: V-type ATP synthase subunit A [K02117; EC 7.1.2.2, 7.2.2.1]
- D4A81_12545: V-type ATP synthase subunit B [K02118]
- D4A81_12515: hypothetical protein [K02119]
- D4A81_12550: V-type ATP synthase subunit D [K02120]
- D4A81_12530: ATP synthase subunit F [K02122]
- D4A81_12520: ATPase [K02123]
- D4A81_12525: ATPase [K02124]
- D4A81_01715: fucose isomerase [K02431; EC 5.1.3.29]
- nagB (D4A81_07305): glucosamine-6-phosphate deaminase [K02564; EC 3.5.99.6]
- D4A81_02605: penicillin-binding protein [K05366; EC 2.4.99.28, 3.4.16.4]
- D4A81_05340: penicillin-binding protein [K05515; EC 3.4.16.4]
- D4A81_05355: D-alanyl-D-alanine carboxypeptidase [K07258; EC 3.4.16.4]
- D4A81_07995: D-alanyl-D-alanine carboxypeptidase [K07258; EC 3.4.16.4]
- D4A81_11625: D-alanyl-D-alanine carboxypeptidase [K07258; EC 3.4.16.4]
- D4A81_08615: penicillin-binding protein 2 [K08384]

Modules complete in this genome
- Lysine biosynthesis, DAP dehydrogenase pathway, aspartate => lysine (M00526)
- Valine/isoleucine biosynthesis, pyruvate => valine / 2-oxobutanoate => isoleucine (M00019)
- Cysteine biosynthesis, serine => cysteine (M00021)
- Tryptophan biosynthesis, chorismate => tryptophan (M00023)
- Ornithine biosynthesis, glutamate => ornithine (M00028)
- De novo pyrimidine biosynthesis, glutamine (+ PRPP) => UMP (M00051)
- Glucuronate degradation, glucuronate => pyruvate + glyceraldehyde-3P (M00061)
- C1-unit interconversion, prokaryotes (M00140)
- Glycolysis, core module involving three-carbon compounds (M00002)
- Gluconeogenesis, oxaloacetate => fructose-6P (M00003)
- PRPP biosynthesis, ribose-5P => PRPP (M00005)
- Glycolysis (Embden-Meyerhof pathway), glucose => pyruvate (M00001)
- Pentose phosphate pathway, non-oxidative phase, fructose-6P => ribose-5P (M00007)
- Proline biosynthesis, glutamate => proline (M00015)
- Methionine biosynthesis, aspartate => homoserine => methionine (M00017)
- Coenzyme A biosynthesis, pantothenate => CoA (M00120)
- Galactose degradation, Leloir pathway, galactose => alpha-D-glucose-1P (M00632)
- UDP-Gal biosynthesis, Gal => UDP-Gal (M00554)
- Isoleucine biosynthesis, threonine => 2-oxobutanoate => isoleucine (M00570)
- F-type ATPase, prokaryotes and chloroplasts (M00157)
- Phosphate acetyltransferase-acetate kinase pathway, acetyl-CoA => acetate (M00579)
- Leucine biosynthesis, 2-oxoisovalerate => 2-oxoisocaproate (M00432)
- Fatty acid biosynthesis, elongation (M00083)
- Pyruvate oxidation, pyruvate => acetyl-CoA (M00307)
- Phosphatidylethanolamine (PE) biosynthesis, PA => PS => PE (M00093)
- Arginine biosynthesis, ornithine => arginine (M00844)
- Glycogen degradation, glycogen => glucose-6P (M00855)
- dTDP-L-Rha biosynthesis, Glc-1P => dTDP-L-Rha (M00793)
- Glycogen biosynthesis, glucose-1P => glycogen/starch (M00854)
- UDP-Galf biosynthesis, UDP-Glc => UDP-Galf (M01004)
